One subsystem of The Consensus Genome-Scale Metabolic Model of Yeast (hongzhonglu/digital_cell_course), a genome-scale metabolic model of Saccharomyces cerevisiae S288C: 17 reactions and 13 genes.

- H2O + indol-3-ylacetaldehyde + NAD -> 2 H+ + indole-3-acetate + NADH in the mitochondrion. aldehyde dehydrogenase (indole-3-acetaldehyde, NAD) (EC 1.2.1.5), encoded by ALD4 [YOR374W].
- H2O + indol-3-ylacetaldehyde + NADP(+) -> 2 H+ + indole-3-acetate + NADPH in the mitochondrion. aldehyde dehydrogenase (indole-3-acetaldehyde, NADP) (EC 1.2.1.5), encoded by ALD5 [YER073W] or ALD4 [YOR374W]. PMID 9675847.
- H+ + indole-3-pyruvate -> CO2 + indol-3-ylacetaldehyde in the cytoplasm. indole-3-pyruvate decarboxylase (EC 4.1.1.-, 4.1.1.1, 4.1.1.43, 4.1.1.74), encoded by PDC6 [YGR087C] or PDC1 [YLR044C] or PDC5 [YLR134W]. PMID 12902239.
- H2O + indol-3-ylacetaldehyde + NADP(+) -> 2 H+ + indole-3-acetate + NADPH in the cytoplasm. aldehyde dehydrogenase (indole-3-acetaldehyde, NADP) (EC 1.2.1.4), encoded by ALD6 [YPL061W].
- H2O + indol-3-ylacetaldehyde + NAD -> 2 H+ + indole-3-acetate + NADH in the cytoplasm. Indole-3-acetaldehyde:NAD+ oxidoreductase (EC 1.2.1.3), encoded by HFD1 [YMR110C]. added after new annotation (PR #142)
- L-tryptophan + oxygen -> N-formyl-L-kynurenine in the cytoplasm. L-tryptophan:oxygen 2,3-oxidoreductase (decyclizing) (EC 1.13.11.52), encoded by BNA2 [YJR078W]. PMID 12062417.
- H2O + N-formyl-L-kynurenine -> formate + H+ + L-kynurenine in the cytoplasm. N-formyl-L-kynurenine amidohydrolase (EC 3.5.1.9), encoded by BNA7 [YDR428C]. PMID 18205391.
- H2O + L-kynurenine -> anthranilate + H+ + L-alanine in the cytoplasm. kynureninase (EC 3.7.1.3), encoded by BNA5 [YLR231C]. PMID 12062417.
- L-kynurenine + pyruvate <-> H2O + L-alanine + kynurenic acid in the cytoplasm. kynurenine aminotransferase (EC 2.6.1.7), encoded by BNA3 [YJL060W]. PMID 18205391. MetaNetX ID curated (PR #220) | alternative MetaNetX ID MNXR99596 (PR #220) | model.S(610,847) curated (PR #222)
- 2 H+ + NADPH + kynurenic acid -> H2O + NADP(+) + quinaldic acid in the cytoplasm. spontaneous kynurenic acid to quinaldic acid, no gene assigned. PMID 18205391. MetaNetX ID curated (PR #220) | KEGG ID curated (PR #220) | model.S(951,848) curated (PR #222) | model.S(955,848) curated (PR #222) | model.S(610,848) curated (PR #222) | model.S(601,848) curated (PR #222)
- H+ + L-kynurenine + NADPH + oxygen -> 3-hydroxy-L-kynurenine + H2O + NADP(+) in the cytoplasm. kynurenine 3-monooxygenase (EC 1.14.13.9), encoded by BNA4 [YBL098W]. PMID 12062417.
- 3-hydroxy-L-kynurenine + H2O -> 3-hydroxyanthranilate + H+ + L-alanine in the cytoplasm. 3-hydroxy-L-kynurenine hydrolase (EC 3.7.1.3), encoded by BNA5 [YLR231C]. model.S(601,40) curated (PR #222)
- 3-hydroxyanthranilate + oxygen -> 2-amino-3-carboxymuconate-6-semialdehyde in the cytoplasm. 3-hydroxyanthranilate 3,4-dioxygenase (EC 1.13.11.6), encoded by BNA1 [YJR025C]. PMID 9539135. KEGG ID curated (PR #220) | model.S(601,42) curated (PR #222)
- 2-amino-3-carboxymuconate-6-semialdehyde -> H+ + H2O + quinolinate in the cytoplasm. spontaneous 2-amino-3-carboxymuconate-6-semialdehyde to quinolinate, no gene assigned. PMID 18205391. model.S(601,849) curated (PR #222)
- 2-oxoglutarate + 3-hydroxy-L-kynurenine -> H2O + L-glutamate + xanthurenate in the cytoplasm. 3-hydroxykynurenine aminotransferase (2-oxoglutarate) (EC 2.6.1.7), encoded by BNA3 [YJL060W]. New rxns from databases curation (PR #304)
- 2-oxoglutarate + L-kynurenine -> L-glutamate + 4-(2-aminophenyl)-2,4-dioxobutanoate in the cytoplasm. kynurenine aminotransferase (2-oxoglutarate) (EC 2.6.1.7), encoded by BNA3 [YJL060W]. New rxns from databases curation (PR #304)
- H2O + NAD + 5-Hydroxyindoleacetaldehyde <-> 2 H+ + NADH + 5-Hydroxyindoleacetate in the cytoplasm. 5-Hydroxyindoleacetaldehyde:NAD+ oxidoreductase (EC 1.2.1.3), encoded by HFD1 [YMR110C]. added after new annotation (PR #142) | model.S(601,3662) curated (PR #222)

Genes: BNA5, BNA1, ALD4, ALD6, ALD5, PDC6, PDC1, PDC5, BNA4, BNA2, BNA7, BNA3, HFD1

Subsystem: Tryptophan metabolism